Primary bile acid biosynthesis in Bacteroides fragilis YCH46
Subsystem of 295405.11 (emmamglass/PATHGENN), a genome-scale metabolic model of Bacteroides fragilis YCH46. It holds 4 reactions and 1 gene.
The model file names no subsystems; reactions are grouped by the subsystem or pathway that their identifiers have in BiGG, VMH, KEGG or MetaCyc, so a group may be only a fragment of its pathway.
Identifiers like adp:NCTC12871_00060 are KEGG genes, often of other species, which seem to stand in for this genome's matching genes.

1. Glycochenodeoxycholate amidohydrolase (rxn02795_c), EC 3.5.1.24
   Glycochenodeoxycholate + H2O <=> Chenodiol + Glycine  (cytosol)
   Genes: adp:NCTC12871_00060

2. Glycocholate amidohydrolase (rxn04068_c), EC 3.5.1.24
   Glycocholate + H2O <=> Cholate + Glycine  (cytosol)
   Genes: adp:NCTC12871_00060

3. Taurocholate amidohydrolase (rxn02015_c), EC 3.5.1.24
   Taurocholate + H2O <=> Taurine + Cholate  (cytosol)
   Genes: adp:NCTC12871_00060

4. chenodeoxycholoyltaurine amidohydrolase (rxn02796_c), EC 3.5.1.24, 3.5.1.74
   Taurochenodeoxycholate + H2O <=> Taurine + Chenodiol  (cytosol)
   Genes: adp:NCTC12871_00060